Glutamate metabolism in Escherichia coli P0304816 11
Subsystem of AGORA2 Escherichia coli P0304816 11, a genome-scale metabolic model of Escherichia coli P0304816 11, version 2.01. It holds 11 reactions and 20 genes.

1. glutamate racemase (GLUR), EC 5.1.1.3
   D-Glutamate ⇌ L-glutamate  (cytosol)
   Genes: 1116187.3.4649.peg

2. 4-aminobutyrate transaminase (ABTAr), EC 2.6.1.19
   4-Aminobutanoate + 2-Oxoglutarate ⇌ L-glutamate + Succinic semialdehyde  (cytosol)
   Genes: ECP030481611_RS16705 or ECP030481611_RS09825

3. L-Alanine Transaminase (ALATA_L), EC 2.6.1.2
   2-Oxoglutarate + L-alanine ⇌ L-glutamate + Pyruvate  (cytosol)
   Genes: 1116187.3.2924.peg

4. Glutamine Synthetase (GLNS), EC 6.3.1.2
   ATP + L-glutamate + Ammonium → ADP + L-glutamine + H+ + phosphate  (cytosol)
   Genes: 1116187.3.4540_18.peg

5. glutaminase (GLUN), EC 1.4.1.13, 1.4.7.1, 3.5.1.2, 3.5.1.38, 4.3.3.6, 6.3.4.2, 6.3.5.2, 6.3.5.4, 6.3.5.5
   L-glutamine + H2O → L-glutamate + Ammonium  (cytosol)
   Genes: 1116187.3.2065.peg or 1116187.3.930.peg

6. Glutamate Decarboxylase (GLUDC), EC 4.1.1.15
   L-glutamate + H+ → 4-Aminobutanoate + CO2  (cytosol)
   Genes: ECP030481611_RS21330 or ECP030481611_RS21335 or ECP030481611_RS10530

7. glutamate dehydrogenase (NADP) (GLUDy), EC 1.4.1.4
   L-glutamate + H2O + NADP+ ⇌ 2-Oxoglutarate + H+ + NADPH + Ammonium  (cytosol)
   Genes: 1116187.3.2306_8.peg

8. L-Glutamate:NADP+ oxidoreductase (transaminating) (GLUOX), EC 1.4.1.13
   2 L-glutamate + NADP+ ⇌ 2-Oxoglutarate + L-glutamine + H+ + NADPH  (cytosol)
   Genes: (ECP030481611_RS16595 or ECP030481611_RS20025) and ECP030481611_RS20020

9. glutamate synthase (NADH2) (GLUSx), EC 1.4.1.13
   2-Oxoglutarate + L-glutamine + H+ + NADH → 2 L-glutamate + NAD+  (cytosol)
   Genes: 1116187.3.3078_2.peg or 1116187.3.3227_2.peg or 1116187.3.3566_2.peg or 1116187.3.3924_1.peg or 1116187.3.3925_2.peg

10. 1-pyrroline-5-carboxylate dehydrogenase (P5CD), EC 1.5.1.12
   1-Pyrroline-5-carboxylate + 2 H2O + NAD+ → L-glutamate + H+ + NADH  (cytosol)
   Genes: ECP030481611_RS07920

11. 1-pyrroline-5-carboxylate dehydrogenase (PUTA3), EC 1.5.1.12
   L-Glutamate 5-semialdehyde + H2O + NAD+ → L-glutamate + 2 H+ + NADH  (cytosol)
   Genes: ECP030481611_RS07920

Genes: ECP030481611_RS16705, ECP030481611_RS09825, 1116187.3.2924.peg, 1116187.3.4540_18.peg, ECP030481611_RS21330, ECP030481611_RS21335, ECP030481611_RS10530, 1116187.3.2306_8.peg, 1116187.3.2065.peg, 1116187.3.930.peg, ECP030481611_RS16595, ECP030481611_RS20025, ECP030481611_RS20020, 1116187.3.4649.peg, 1116187.3.3078_2.peg, 1116187.3.3227_2.peg, 1116187.3.3566_2.peg, 1116187.3.3924_1.peg, 1116187.3.3925_2.peg, ECP030481611_RS07920